Lactobacillus casei KL1-Liu (Tjmoutinho/Lactobacillus): Valine, leucine and isoleucine degradation
Organism: Lacticaseibacillus casei
13 reactions and 5 genes.
The model file names no subsystems; reactions are grouped by the subsystem or pathway that their identifiers have in BiGG, VMH, KEGG or MetaCyc, so a group may be only a fragment of its pathway.

- Dihydrolipoamide + Isobutyryl-CoA ⇌ CoA + S-(2-Methylpropionyl)-dihydrolipoamide in the cytosol. 2-methylpropanoyl-CoA:enzyme N6-(dihydrolipoyl)lysine S-(2-methylpropanoyl)transferase (EC 2.3.1.168), encoded by 1582_._26_._peg_._714.
- Lipoamide + 2-Methyl-1-hydroxypropyl-TPP ⇌ TPP + S-(2-Methylpropionyl)-dihydrolipoamide in the cytosol. rxn07431 (EC 1.2.4.4), encoded by 1582_._26_._peg_._712 and 1582_._26_._peg_._713.
- TPP + H+ + 3MOP → CO2 + 2-Methyl-1-hydroxybutyl-TPP in the cytosol. rxn07434 (EC 1.2.4.4), encoded by 1582_._26_._peg_._712 and 1582_._26_._peg_._713.
- Lipoamide + 2-Methyl-1-hydroxybutyl-TPP ⇌ TPP + S-(2-Methylbutanoyl)-dihydrolipoamide-E in the cytosol. rxn07435 (EC 1.2.4.4), encoded by 1582_._26_._peg_._712 and 1582_._26_._peg_._713.
- Lipoamide + 3-Methyl-1-hydroxybutyl-TPP ⇌ TPP + S-(3-Methylbutanoyl)-dihydrolipoamide-E in the cytosol. rxn07433 (EC 1.2.4.4), encoded by 1582_._26_._peg_._712 and 1582_._26_._peg_._713.
- TPP + H+ + 3-Methyl-2-oxobutanoate → CO2 + 2-Methyl-1-hydroxypropyl-TPP in the cytosol. rxn07430 (EC 1.2.4.4), encoded by 1582_._26_._peg_._712 and 1582_._26_._peg_._713.
- TPP + H+ + 4MOP → CO2 + 3-Methyl-1-hydroxybutyl-TPP in the cytosol. rxn07432 (EC 1.2.4.4), encoded by 1582_._26_._peg_._712 and 1582_._26_._peg_._713.
- Dihydrolipoamide + Isovaleryl-CoA ⇌ CoA + S-(3-Methylbutanoyl)-dihydrolipoamide-E in the cytosol. 3-methylbutanoyl-CoA:enzyme N6-(dihydrolipoyl)lysine S-(3-methylbutanoyl)transferase (EC 2.3.1.168), encoded by 1582_._26_._peg_._714.
- Dihydrolipoamide + 2-Methylbutyryl-CoA ⇌ CoA + S-(2-Methylbutanoyl)-dihydrolipoamide-E in the cytosol. (S)-2-methylbutanoyl-CoA:enzyme N6-(dihydrolipoyl)lysine S-(2-methylbutanoyl)transferase (EC 2.3.1.168), encoded by 1582_._26_._peg_._714.
- 2-Oxoglutarate + L-Isoleucine ⇌ L-Glutamate + 3MOP in the cytosol. L-Isoleucine:2-oxoglutarate aminotransferase (EC 2.6.1.42), encoded by 1582_._26_._peg_._2270.
- 2-Oxoglutarate + L-Valine ⇌ L-Glutamate + 3-Methyl-2-oxobutanoate in the cytosol. L-Valine:2-oxoglutarate aminotransferase (EC 2.6.1.42, 2.6.1.6), encoded by 1582_._26_._peg_._2270.
- 2-Oxoglutarate + L-Leucine ⇌ L-Glutamate + 4MOP in the cytosol. L-Leucine:2-oxoglutarate aminotransferase (EC 2.6.1.42, 2.6.1.6, 2.6.1.67), encoded by 1582_._26_._peg_._2270.
- Acetyl-CoA + Propionyl-CoA ⇌ CoA + 2-Methylacetoacetyl-CoA in the cytosol. acetyl-CoA:propanoyl-CoA 2-C-acetyltransferase (EC 2.3.1.16, 2.3.1.9), encoded by 1582_._26_._peg_._409.